568814.3 (emmamglass/Bacterial_Pathogens_GENRE_Database): Valine, leucine and isoleucine biosynthesis
Organism: Streptococcus suis BM407
17 reactions and 9 genes.
The model file names no subsystems; reactions are grouped by the subsystem or pathway that their identifiers have in BiGG, VMH, KEGG or MetaCyc, so a group may be only a fragment of its pathway.
Identifiers like ssb:SSUBM407_1808 are KEGG genes, often of other species, which seem to stand in for this genome's matching genes.

1. Isopropylmalate Isomerase, EC 4.2.1.33
   3-Isopropylmalate ⇌ 2-Isopropylmaleate + H2O  (cytosol)
   Genes: ssb:SSUBM407_1808 or ssu:SSU05_1947

2. Isopropylmalate Isomerase, EC 4.2.1.33
   2-Isopropylmalate ⇌ H2O + 2-Isopropylmaleate  (cytosol)
   Genes: ssb:SSUBM407_1808 or ssu:SSU05_1947

3. (R)-2-Methylmalate Hydro-Lyase, EC 4.2.1.35
   D-Citramalate ⇌ H2O + Citraconate  (cytosol)
   Genes: ssb:SSUBM407_1808 or ssu:SSU05_1947

4. 2-methylmaleate hydratase
   Citraconate + H2O ⇌ D-erythro-3-Methylmalate  (cytosol)
   Genes: ssb:SSUBM407_1808 or ssu:SSU05_1947

5. (2R,3S)-3-methylmalate:NAD+ oxidoreductase, EC 1.1.1.85
   NAD + D-erythro-3-Methylmalate → NADH + CO2 + 2-Oxobutyrate  (cytosol)
   Genes: ssb:SSUBM407_1810

6. Acetolactate Synthase, EC 2.2.1.6
   Pyruvate + H+ + 2-Oxobutyrate ⇌ CO2 + 2-Aceto-2-hydroxybutanoate  (cytosol)
   Genes: ssb:SSUBM407_1753 or ssb:SSUBM407_1754

7. (S)-2-Aceto-2-hydroxybutanoate:NADP+ oxidoreductase (isomerizing), EC 1.1.1.86, 5.4.99.3
   2-Aceto-2-hydroxybutanoate ⇌ (R)-3-Hydroxy-3-methyl-2-oxopentanoate  (cytosol)
   Genes: ssb:SSUBM407_1752

8. (R)-2,3-Dihydroxy-3-methylpentanoate:NADP+ oxidoreductase, EC 1.1.1.86
   NADP + 2,3-Dihydroxy-3-methylvalerate ⇌ NADPH + H+ + (R)-3-Hydroxy-3-methyl-2-oxopentanoate  (cytosol)
   Genes: ssb:SSUBM407_1752

9. Dihydroxy-Acid Dehydratase, EC 4.2.1.9
   2,3-Dihydroxy-3-methylvalerate → 3MOP + H2O  (cytosol)
   Genes: ssb:SSUBM407_1758

10. (S)-2-acetolactate pyruvate-lyase (carboxylating), EC 2.2.1.6, 4.1.3.18
   2 Pyruvate + H+ → CO2 + (2S)-2-hydroxy-2-methyl-3-oxobutanoate  (cytosol)
   Genes: ssb:SSUBM407_1753 or ssb:SSUBM407_1754

11. (R)-2,3-Dihydroxy-3-methylbutanoate:NADP+ oxidoreductase (isomerizing), EC 1.1.1.86
   NADPH + H+ + (2S)-2-hydroxy-2-methyl-3-oxobutanoate ⇌ NADP + (2R)-2,3-dihydroxy-3-methylbutanoate  (cytosol)
   Genes: ssb:SSUBM407_1752

12. (R)-2,3-Dihydroxy-3-methylbutanoate hydro-lyase, EC 4.2.1.9
   (2R)-2,3-dihydroxy-3-methylbutanoate → 3-Methyl-2-oxobutanoate + H2O  (cytosol)
   Genes: ssb:SSUBM407_1758

13. Valine--Pyruvate Aminotransferase, EC 2.6.1.66
   Pyruvate + L-Valine ⇌ L-Alanine + 3-Methyl-2-oxobutanoate  (cytosol)
   Genes: ssb:SSUBM407_0308

14. 2-Isopropylmalate Synthase, EC 2.3.3.13, 4.1.3.12
   H2O + Acetyl-CoA + 3-Methyl-2-oxobutanoate → CoA + H+ + 2-Isopropylmalate  (cytosol)
   Genes: ssb:SSUBM407_1811

15. (S)-2-Acetolactate methylmutase, EC 1.1.1.86, 5.4.99.3
   (2S)-2-hydroxy-2-methyl-3-oxobutanoate ⇌ 2-Oxo-3-hydroxyisovalerate  (cytosol)
   Genes: ssb:SSUBM407_1752

16. (R)-2,3-Dihydroxy-3-methylbutanoate:NADP+ oxidoreductase, EC 1.1.1.86
   NADP + 2,3-Dihydroxy-isovalerate ⇌ NADPH + H+ + 2-Oxo-3-hydroxyisovalerate  (cytosol)
   Genes: ssb:SSUBM407_1752

17. (2R,3S)-3-isopropylmalate:NAD+ oxidoreductase, EC 1.1.1.85
   NAD + 3-Isopropylmalate ⇌ 2-isopropyl-3-oxosuccinate + NADH + H+  (cytosol)
   Genes: ssb:SSUBM407_1810